Microbial metabolism in diverse environments - Nautilia sp. PV-1
KEGG pathway nap01120
Organism: Nautilia sp. PV-1 (Prokaryotes > Bacteria > Campylobacterota > Nautilia)
The steps and any description are KEGG's general ones. This genome's genes are matched to them by orthology.
Class: Pathway map

## Pentose phosphate pathway, non-oxidative phase, fructose-6P => ribose-5P (module M00007, complete in this genome)
Step 1: D-Fructose 6-phosphate + D-Glyceraldehyde 3-phosphate <=> D-Erythrose 4-phosphate + D-Xylulose 5-phosphate (R01067, EC 2.2.1.1). Catalysed by transketolase: tkt (C3L23_08700).
Step 2: D-Erythrose 4-phosphate + D-Fructose 6-phosphate <=> Sedoheptulose 7-phosphate + D-Glyceraldehyde 3-phosphate. Sedoheptulose 7-phosphate + D-Glyceraldehyde 3-phosphate <=> D-Erythrose 4-phosphate + D-Fructose 6-phosphate (R08575, EC 2.2.1.2). Catalysed by transaldolase: C3L23_05680.
Step 3: Sedoheptulose 7-phosphate + D-Glyceraldehyde 3-phosphate <=> D-Ribose 5-phosphate + D-Xylulose 5-phosphate (R01641, EC 2.2.1.1). Catalysed by transketolase: tkt.
Step 4: D-Xylulose 5-phosphate <=> D-Ribulose 5-phosphate. D-Ribulose 5-phosphate <=> D-Xylulose 5-phosphate (R01529, EC 5.1.3.1). Catalysed by ribulose-phosphate 3-epimerase: rpe (C3L23_01155).
Step 5: D-Ribulose 5-phosphate <=> D-Ribose 5-phosphate. D-Ribose 5-phosphate <=> D-Ribulose 5-phosphate (R01056, EC 5.3.1.6). Catalysed by ribose 5-phosphate isomerase B: rpiB (C3L23_06365).

## Reductive citrate cycle (Arnon-Buchanan cycle) (module M00173, partly present)
Step 1: Acetyl-CoA <=> Pyruvate. 2 Reduced ferredoxin + Acetyl-CoA + CO2 + 2 H+ <=> 2 Oxidized ferredoxin + Pyruvate + CoA (R01196, EC 1.2.7.1, 1.2.7.11). Catalysed by pyruvate ferredoxin oxidoreductase alpha subunit: C3L23_01215; pyruvate ferredoxin oxidoreductase beta subunit: C3L23_01220; pyruvate ferredoxin oxidoreductase delta subunit: porD (C3L23_01210); pyruvate ferredoxin oxidoreductase gamma subunit: porC (C3L23_01205); 2-oxoglutarate/2-oxoacid ferredoxin oxidoreductase subunit alpha: C3L23_06470; 2-oxoglutarate/2-oxoacid ferredoxin oxidoreductase subunit beta: C3L23_06465. Alternatively: Pyruvate + CoA + Oxidized flavodoxin <=> Acetyl-CoA + CO2 + Reduced flavodoxin (R10866, EC 1.2.8.1). Catalysed by pyruvate synthase (flavodoxin) subunit C: porC; pyruvate synthase (flavodoxin) subunit D: porD.
Step 2: Pyruvate <=> Phosphoenolpyruvate. ATP + Pyruvate + H2O <=> AMP + Phosphoenolpyruvate + Orthophosphate (R00199, EC 2.7.9.2). Catalysed by pyruvate, water dikinase: C3L23_03945.
Step 3: Phosphoenolpyruvate <=> Oxaloacetate. Reaction R00345. No gene is listed for this step.
Step 4: Oxaloacetate <=> (S)-Malate. (S)-Malate + NAD+ <=> Oxaloacetate + NADH + H+ (R00342, EC 1.1.1.37). Catalysed by malate dehydrogenase: mdh (C3L23_06500).
Step 5: (S)-Malate <=> Fumarate. (S)-Malate <=> Fumarate + H2O (R01082, EC 4.2.1.2). Catalysed by fumarate hydratase subunit alpha: C3L23_06495; fumarate hydratase subunit beta: C3L23_06490.
Step 6: Fumarate <=> Succinate. Quinone + Succinate <=> Hydroquinone + Fumarate (R02164, EC 1.3.5.1). Catalysed by succinate dehydrogenase flavoprotein subunit: C3L23_05370, C3L23_05770; succinate dehydrogenase iron-sulfur subunit: C3L23_05365; succinate dehydrogenase cytochrome b subunit: C3L23_05360, C3L23_05755.
Step 7: Succinate <=> Succinyl-CoA. ATP + Succinate + CoA <=> ADP + Orthophosphate + Succinyl-CoA (R00405, EC 6.2.1.5). Catalysed by succinyl-CoA synthetase alpha subunit: C3L23_06480; succinyl-CoA synthetase beta subunit: C3L23_06485.
Step 8: Succinyl-CoA <=> 2-Oxoglutarate. 2 Reduced ferredoxin + Succinyl-CoA + CO2 + 2 H+ <=> 2 Oxidized ferredoxin + 2-Oxoglutarate + CoA (R01197, EC 1.2.7.11, 1.2.7.3). Catalysed by 2-oxoglutarate/2-oxoacid ferredoxin oxidoreductase subunit alpha: C3L23_06470; 2-oxoglutarate/2-oxoacid ferredoxin oxidoreductase subunit beta: C3L23_06465; 2-oxoglutarate ferredoxin oxidoreductase subunit delta: oorD (C3L23_06475); 2-oxoglutarate ferredoxin oxidoreductase subunit gamma: oorC (C3L23_06460).
Step 9: 2-Oxoglutarate <=> Isocitrate. Isocitrate + NADP+ <=> 2-Oxoglutarate + CO2 + NADPH + H+ (R00267, EC 1.1.1.42). Catalysed by isocitrate dehydrogenase: C3L23_06505.
Step 10: Isocitrate <=> cis-Aconitate. Isocitrate <=> cis-Aconitate + H2O (R01900, EC 4.2.1.3). Catalysed by aconitate hydratase 2 / 2-methylisocitrate dehydratase: acnB (C3L23_08260).
Step 11: cis-Aconitate <=> Citrate. Citrate <=> cis-Aconitate + H2O (R01325, EC 4.2.1.3). Catalysed by aconitate hydratase 2 / 2-methylisocitrate dehydratase: acnB.
Step 12: Citrate <=> (3S)-Citryl-CoA. Reaction R01322. No gene is listed for this step.
Step 13: (3S)-Citryl-CoA <=> Oxaloacetate + Acetyl-CoA. Reaction R00354. No gene is listed for this step.
* Alternative to steps 12-13: Citrate <=> Acetyl-CoA. ATP + Citrate + CoA <=> ADP + Orthophosphate + Acetyl-CoA + Oxaloacetate (R00352, EC 2.3.3.8). Catalysed by ATP-citrate lyase alpha-subunit: C3L23_03695; ATP-citrate lyase beta-subunit: C3L23_03690.

## Reductive pentose phosphate cycle (Calvin cycle) (module M00165, partly present)
Step 1: CO2 + D-Ribulose 1,5-bisphosphate <=> 3-Phospho-D-glycerate. Reaction R00024. No gene is listed for this step.
Step 2: 3-Phospho-D-glycerate <=> 3-Phospho-D-glyceroyl phosphate. ATP + 3-Phospho-D-glycerate <=> ADP + 3-Phospho-D-glyceroyl phosphate (R01512, EC 2.7.2.3). Catalysed by phosphoglycerate kinase: pgk (C3L23_02445).
Step 3: 3-Phospho-D-glyceroyl phosphate <=> D-Glyceraldehyde 3-phosphate. D-Glyceraldehyde 3-phosphate + Orthophosphate + NAD+ <=> 3-Phospho-D-glyceroyl phosphate + NADH + H+ (R01061, EC 1.2.1.12). Catalysed by glyceraldehyde 3-phosphate dehydrogenase (phosphorylating): gap (C3L23_02345), gap (C3L23_02440).
Step 4: D-Glyceraldehyde 3-phosphate <=> Glycerone phosphate (R01015, EC 5.3.1.1). Catalysed by triosephosphate isomerase (TIM): C3L23_02450.
Step 5: D-Glyceraldehyde 3-phosphate + Glycerone phosphate <=> D-Fructose 1,6-bisphosphate. D-Fructose 1,6-bisphosphate <=> Glycerone phosphate + D-Glyceraldehyde 3-phosphate (R01068, EC 4.1.2.13). Catalysed by fructose-bisphosphate aldolase, class II: C3L23_03250; fructose-bisphosphate aldolase / 6-deoxy-5-ketofructose 1-phosphate synthase: C3L23_03955.
Step 6: D-Fructose 1,6-bisphosphate <=> D-Fructose 6-phosphate. D-Fructose 1,6-bisphosphate + H2O <=> D-Fructose 6-phosphate + Orthophosphate (R00762, EC 3.1.3.11). Catalysed by fructose-1,6-bisphosphatase I: C3L23_06550.
Step 7: D-Fructose 6-phosphate + D-Glyceraldehyde 3-phosphate <=> D-Erythrose 4-phosphate + D-Xylulose 5-phosphate. Reaction R01067 (tkt), as in step 1 of module M00007.
Step 8: D-Erythrose 4-phosphate + Glycerone phosphate <=> Sedoheptulose 1,7-bisphosphate. Sedoheptulose 1,7-bisphosphate <=> Glycerone phosphate + D-Erythrose 4-phosphate (R01829, EC 4.1.2.13). Catalysed by fructose-bisphosphate aldolase, class II: C3L23_03250.
Step 9: From the product of step 7: D-Erythrose 4-phosphate + D-Fructose 6-phosphate <=> Sedoheptulose 7-phosphate + D-Glyceraldehyde 3-phosphate. Reaction R08575 (C3L23_05680), as in step 2 of module M00007.
Step 10: From the product of step 8: Sedoheptulose 1,7-bisphosphate <=> Sedoheptulose 7-phosphate. Reaction R01845. No gene is listed for this step.
Step 11: Sedoheptulose 7-phosphate + D-Glyceraldehyde 3-phosphate <=> D-Ribose 5-phosphate + D-Xylulose 5-phosphate. Reaction R01641 (tkt), as in step 3 of module M00007.
Step 12: D-Ribose 5-phosphate <=> D-Ribulose 5-phosphate. Reaction R01056 (rpiB), as in step 5 of module M00007.
Step 13: From the product of step 11: D-Xylulose 5-phosphate <=> D-Ribulose 5-phosphate. Reaction R01529 (rpe), as in step 4 of module M00007.
Step 14: D-Ribulose 5-phosphate <=> D-Ribulose 1,5-bisphosphate. Reaction R01523. No gene is listed for this step.

## Pentose phosphate pathway (Pentose phosphate cycle) (module M00004, partly present)
Step 1: beta-D-Glucose 6-phosphate <=> D-Glucono-1,5-lactone 6-phosphate. Reaction R02736 or R10907. No gene is listed for this step.
Step 2: D-Glucono-1,5-lactone 6-phosphate <=> 6-Phospho-D-gluconate. Reaction R02035. No gene is listed for this step.
Step 3: 6-Phospho-D-gluconate <=> D-Ribulose 5-phosphate. Reaction R01528 or R10221. No gene is listed for this step.
Step 4: D-Ribulose 5-phosphate <=> D-Xylulose 5-phosphate. Reaction R01529 (rpe), as in step 4 of module M00007.
Step 5: From the product of step 3: D-Ribulose 5-phosphate <=> D-Ribose 5-phosphate. Reaction R01056 (rpiB), as in step 5 of module M00007.
Step 6: D-Ribose 5-phosphate + D-Xylulose 5-phosphate <=> Sedoheptulose 7-phosphate + D-Glyceraldehyde 3-phosphate. Reaction R01641 (tkt), as in step 3 of module M00007.
Step 7: Sedoheptulose 7-phosphate + D-Glyceraldehyde 3-phosphate <=> D-Erythrose 4-phosphate + D-Fructose 6-phosphate. Reaction R08575 (C3L23_05680), as in step 2 of module M00007.
Step 8: D-Erythrose 4-phosphate + D-Xylulose 5-phosphate <=> D-Fructose 6-phosphate + D-Glyceraldehyde 3-phosphate. Reaction R01067 (tkt), as in step 1 of module M00007.
Step 9: D-Fructose 6-phosphate <=> alpha-D-Glucose 6-phosphate. alpha-D-Glucose 6-phosphate <=> D-Fructose 6-phosphate (R13199, EC 5.3.1.9). Catalysed by glucose-6-phosphate isomerase: C3L23_03160.
Step 10: alpha-D-Glucose 6-phosphate <=> beta-D-Glucose 6-phosphate (R02739, EC 5.3.1.9). Catalysed by glucose-6-phosphate isomerase: C3L23_03160.

## Further reactions
* Acetyl-CoA <=> Malonyl-CoA. ATP + Acetyl-CoA + HCO3- <=> ADP + Orthophosphate + Malonyl-CoA (R00742, EC 6.4.1.2). Catalysed by acetyl-CoA carboxylase, biotin carboxylase subunit: accC (C3L23_00305); acetyl-CoA carboxylase carboxyl transferase subunit alpha: C3L23_01505; acetyl-CoA carboxylase carboxyl transferase subunit beta: C3L23_00270; acetyl-CoA carboxylase biotin carboxyl carrier protein: accB (C3L23_00300).
* Isocitrate <=> Oxalosuccinate. Isocitrate + NADP+ <=> Oxalosuccinate + NADPH + H+ (R01899, EC 1.1.1.42). Catalysed by isocitrate dehydrogenase: C3L23_06505.
* Oxalosuccinate <=> 2-Oxoglutarate. Oxalosuccinate <=> 2-Oxoglutarate + CO2 (R00268, EC 1.1.1.42). Catalysed by isocitrate dehydrogenase: C3L23_06505.
* 2-Oxoglutarate <=> L-Glutamate. L-Glutamate + NADP+ + H2O <=> 2-Oxoglutarate + Ammonia + NADPH + H+ (R00248, EC 1.4.1.13). Catalysed by glutamate synthase (NADPH) large chain: C3L23_08150; glutamate synthase (NADPH) small chain: C3L23_05375.
* (S)-2-Hydroxyglutarate <=> 2-Oxoglutarate. (S)-2-Hydroxyglutarate + Quinone <=> 2-Oxoglutarate + Hydroquinone (R12217, EC 1.1.5.13). Catalysed by (S)-2-hydroxyglutarate dehydrogenase: C3L23_08115.
* Glycine <=> L-Serine. 5,10-Methylenetetrahydrofolate + Glycine + H2O <=> Tetrahydrofolate + L-Serine (R00945, EC 2.1.2.1). Catalysed by glycine hydroxymethyltransferase: glyA (C3L23_04635).
* 2-Phospho-D-glycerate <=> Phosphoenolpyruvate. 2-Phospho-D-glycerate <=> Phosphoenolpyruvate + H2O (R00658, EC 4.2.1.11). Catalysed by enolase 1/2/3: eno (C3L23_01425).
* Phenylacetic acid <=> Phenylacetyl-CoA. ATP + Phenylacetic acid + CoA <=> AMP + Diphosphate + Phenylacetyl-CoA (R02539, EC 6.2.1.30). Catalysed by phenylacetate-CoA ligase: C3L23_05125.
* Acetate <=> Acetyl-CoA. ATP + Acetate + CoA <=> AMP + Diphosphate + Acetyl-CoA (R00235, EC 6.2.1.1). Catalysed by acetyl-CoA synthetase: acs (C3L23_05225).
* 10-Formyltetrahydrofolate <=> 5,10-Methenyltetrahydrofolate. 5,10-Methenyltetrahydrofolate + H2O <=> 10-Formyltetrahydrofolate + H+ (R01655, EC 3.5.4.9). Catalysed by methylenetetrahydrofolate dehydrogenase (NADP+) / methenyltetrahydrofolate cyclohydrolase: C3L23_03910.
* 5,10-Methenyltetrahydrofolate <=> 5,10-Methylenetetrahydrofolate. 5,10-Methylenetetrahydrofolate + NADP+ <=> 5,10-Methenyltetrahydrofolate + NADPH (R01220, EC 1.5.1.5). Catalysed by methylenetetrahydrofolate dehydrogenase (NADP+) / methenyltetrahydrofolate cyclohydrolase: C3L23_03910.
* (2R)-3-Sulfolactate <=> 3-Sulfopyruvate. (2R)-3-Sulfolactate + NAD+ <=> 3-Sulfopyruvate + NADH + H+ (R07136, EC 1.1.1.37). Catalysed by malate dehydrogenase: mdh.
* L-Aspartate <=> 4-Phospho-L-aspartate. ATP + L-Aspartate <=> ADP + 4-Phospho-L-aspartate (R00480, EC 2.7.2.4). Catalysed by aspartate kinase: C3L23_06400.
* 4-Phospho-L-aspartate <=> L-Aspartate 4-semialdehyde. L-Aspartate 4-semialdehyde + Orthophosphate + NADP+ <=> 4-Phospho-L-aspartate + NADPH + H+ (R02291, EC 1.2.1.11). Catalysed by aspartate-semialdehyde dehydrogenase: C3L23_03490.
* D-Fructose 6-phosphate <=> D-Fructose 1,6-bisphosphate. ATP + D-Fructose 6-phosphate <=> ADP + D-Fructose 1,6-bisphosphate (R00756, EC 2.7.1.11). Catalysed by 6-phosphofructokinase 1: C3L23_04000.
* Oxaloacetate <=> Phosphoenolpyruvate. ATP + Oxaloacetate <=> ADP + Phosphoenolpyruvate + CO2 (R00341, EC 4.1.1.49). Catalysed by phosphoenolpyruvate carboxykinase (ATP): pckA (C3L23_00470).
* (S)-Malate <=> Pyruvate + CO2. (S)-Malate + NADP+ <=> Pyruvate + CO2 + NADPH + H+ (R00216, EC 1.1.1.40). Catalysed by malate dehydrogenase (oxaloacetate-decarboxylating)(NADP+): C3L23_06340.
* Sulfate <=> Adenylyl sulfate. ATP + Sulfate <=> Diphosphate + Adenylyl sulfate (R00529, EC 2.7.7.4). Catalysed by sulfate adenylyltransferase subunit 1: C3L23_08650; sulfate adenylyltransferase subunit 2: C3L23_08655; sulfate adenylyltransferase: C3L23_01755.
* Adenylyl sulfate <=> 3'-Phosphoadenylyl sulfate. ATP + Adenylyl sulfate <=> ADP + 3'-Phosphoadenylyl sulfate (R00509, EC 2.7.1.25). Catalysed by adenylylsulfate kinase: cysC (C3L23_08660).
* Hydroxylamine <=> Nitrite. Hydroxylamine + H2O + 4 Ferricytochrome c <=> Nitrite + 4 Ferrocytochrome c + 5 H+ (R10164, EC 1.7.2.6). Catalysed by hydroxylamine dehydrogenase: C3L23_06730.
* Nitrite <=> Nitrate. Nitrite + Acceptor + H2O <=> Nitrate + Reduced acceptor (R00798, EC 1.7.99.-). Catalysed by nitrate reductase (cytochrome): C3L23_02905; nitrate reductase (cytochrome), electron transfer subunit: C3L23_02890.
* (Z)-But-2-ene-1,2,3-tricarboxylate <=> (2S,3R)-3-Hydroxybutane-1,2,3-tricarboxylate. (2S,3R)-3-Hydroxybutane-1,2,3-tricarboxylate <=> (Z)-But-2-ene-1,2,3-tricarboxylate + H2O (R04425, EC 4.2.1.99). Catalysed by aconitate hydratase 2 / 2-methylisocitrate dehydratase: acnB.
* Acetate <=> Acetyl-CoA. ATP + Acetate + CoA <=> ADP + Acetyl-CoA + Orthophosphate (R00229, EC 6.2.1.13). Catalysed by acetate---CoA ligase (ADP-forming): C3L23_03995.
* Glycolate <=> Glyoxylate. Glycolate + Oxygen <=> Glyoxylate + Hydrogen peroxide (R00475, EC 1.1.3.15). Catalysed by glycolate dehydrogenase FAD-linked subunit: C3L23_04225; glycolate dehydrogenase iron-sulfur subunit: C3L23_06765.
* Glycolate <=> Glyoxylate. Glycolate + Acceptor <=> Glyoxylate + Reduced acceptor (R00476, EC 1.1.99.14). Catalysed by glycolate dehydrogenase FAD-linked subunit: C3L23_04225; glycolate dehydrogenase iron-sulfur subunit: C3L23_06765.
* Pyruvate <=> Phosphoenolpyruvate. ATP + Pyruvate <=> ADP + Phosphoenolpyruvate (R00200, EC 2.7.1.40). Catalysed by pyruvate kinase: pyk (C3L23_02870).
* Pyruvate <=> Acetyl-CoA. Pyruvate + CoA + NAD+ <=> Acetyl-CoA + CO2 + NADH + H+ (R00209, EC 1.2.1.104). Catalysed by pyruvate dehydrogenase E1 component subunit alpha: C3L23_03985; pyruvate dehydrogenase E1 component subunit beta: C3L23_03980; dihydrolipoyl dehydrogenase: C3L23_03970; pyruvate dehydrogenase E2 component (dihydrolipoyllysine-residue acetyltransferase): C3L23_03975.
* L-Glutamate <=> L-Glutamine. 2 L-Glutamate + NADP+ <=> L-Glutamine + 2-Oxoglutarate + NADPH + H+ (R00114, EC 1.4.1.13). Catalysed by glutamate synthase (NADPH) large chain: C3L23_08150; glutamate synthase (NADPH) small chain: C3L23_05375.
* L-Glutamate <=> 2-Oxoglutarate. L-Glutamate + NAD+ + H2O <=> 2-Oxoglutarate + Ammonia + NADH + H+ (R00243, EC 1.4.1.2). Catalysed by glutamate dehydrogenase: C3L23_04370.
* 2-Oxoglutarate <=> Succinyl-CoA. 2-Oxoglutarate + CoA + NAD+ <=> Succinyl-CoA + CO2 + NADH + H+ (R08549, EC 1.2.1.105). Catalysed by dihydrolipoyl dehydrogenase: C3L23_03970.
* L-Glutamate <=> L-Glutamyl-tRNA(Glu). tRNA(Glu) + L-Glutamate + ATP <=> L-Glutamyl-tRNA(Glu) + Diphosphate + AMP (R05578, EC 6.1.1.17). Catalysed by glutamyl-tRNA synthetase: C3L23_00595.
* L-Glutamyl-tRNA(Glu) <=> (S)-4-Amino-5-oxopentanoate. L-Glutamyl-tRNA(Glu) + NADPH + H+ <=> (S)-4-Amino-5-oxopentanoate + tRNA(Glu) + NADP+ (R04109, EC 1.2.1.70). Catalysed by glutamyl-tRNA reductase: C3L23_02935.
* (S)-4-Amino-5-oxopentanoate <=> 5-Aminolevulinate. 5-Aminolevulinate <=> (S)-4-Amino-5-oxopentanoate (R02272, EC 5.4.3.8). Catalysed by glutamate-1-semialdehyde 2,1-aminomutase: hemL (C3L23_05870).
* 5-Aminolevulinate <=> Porphobilinogen. 2 5-Aminolevulinate <=> Porphobilinogen + 2 H2O (R00036, EC 4.2.1.24). Catalysed by porphobilinogen synthase: C3L23_02945.
* Porphobilinogen <=> Hydroxymethylbilane. 4 Porphobilinogen + H2O <=> Hydroxymethylbilane + 4 Ammonia (R00084, EC 2.5.1.61). Catalysed by hydroxymethylbilane synthase: C3L23_02950.
* Hydroxymethylbilane <=> Uroporphyrinogen III. Hydroxymethylbilane <=> Uroporphyrinogen III + H2O (R03165, EC 4.2.1.75). Catalysed by uroporphyrinogen-III synthase: C3L23_05095.
* 3-Phospho-D-glycerate <=> 3-Phosphonooxypyruvate. 3-Phospho-D-glycerate + NAD+ <=> 3-Phosphonooxypyruvate + NADH + H+ (R01513, EC 1.1.1.95). Catalysed by D-3-phosphoglycerate dehydrogenase / 2-oxoglutarate reductase: C3L23_04710.
* D-Ribose 5-phosphate <=> 5-Phospho-alpha-D-ribose 1-diphosphate. ATP + D-Ribose 5-phosphate <=> AMP + 5-Phospho-alpha-D-ribose 1-diphosphate (R01049, EC 2.7.6.1). Catalysed by ribose-phosphate pyrophosphokinase: C3L23_01730.
* L-Serine <=> O-Acetyl-L-serine. L-Serine + Acetyl-CoA <=> O-Acetyl-L-serine + CoA (R00586, EC 2.3.1.30). Catalysed by serine O-acetyltransferase: cysE (C3L23_04265).
* Hydrogen sulfide + O-Acetyl-L-serine <=> Acetate + L-Cysteine. O-Acetyl-L-serine + Hydrogen sulfide <=> L-Cysteine + Acetate (R00897, EC 2.5.1.47). Catalysed by cysteine synthase: C3L23_08190.
* L-Serine <=> 5,10-Methylenetetrahydromethanopterin. L-Serine + 5,6,7,8-Tetrahydromethanopterin <=> 5,10-Methylenetetrahydromethanopterin + Glycine + H2O (R09099, EC 2.1.2.1). Catalysed by glycine hydroxymethyltransferase: glyA.
* 2-Phospho-D-glycerate <=> 3-Phospho-D-glycerate (R01518, EC 5.4.2.11). Catalysed by 2,3-bisphosphoglycerate-dependent phosphoglycerate mutase: C3L23_04530.
* alpha-D-Glucose 6-phosphate <=> beta-D-Fructose 6-phosphate (R02740, EC 5.3.1.9). Catalysed by glucose-6-phosphate isomerase: C3L23_03160.
* 4-Hydroxybenzoate <=> Phenol. 4-Hydroxybenzoate <=> Phenol + CO2 (R01238, EC 4.1.1.61). Catalysed by flavin prenyltransferase: C3L23_04280.
* Formate <=> CO2. Formate + NAD+ <=> H+ + CO2 + NADH (R00519, EC 1.17.1.9). Catalysed by formate dehydrogenase major subunit: C3L23_06865, C3L23_06900; formate dehydrogenase iron-sulfur subunit: C3L23_06870; formate dehydrogenase subunit gamma: C3L23_06875.
* L-Aspartate 4-semialdehyde <=> (2S,4S)-4-Hydroxy-2,3,4,5-tetrahydrodipicolinate. L-Aspartate 4-semialdehyde + Pyruvate <=> (2S,4S)-4-Hydroxy-2,3,4,5-tetrahydrodipicolinate + H2O (R10147, EC 4.3.3.7). Catalysed by 4-hydroxy-tetrahydrodipicolinate synthase: C3L23_04985.
* Ammonia <=> L-Glutamine. ATP + L-Glutamate + Ammonia <=> ADP + Orthophosphate + L-Glutamine (R00253, EC 6.3.1.2). Catalysed by glutamine synthetase: glnA (C3L23_02635).
* 3'-Phosphoadenylyl sulfate <=> Adenylyl sulfate. 3'-Phosphoadenylyl sulfate + H2O <=> Adenylyl sulfate + Orthophosphate (R00508, EC 3.1.3.7). Catalysed by 3'(2'), 5'-bisphosphate nucleotidase: cysQ (C3L23_08665); bifunctional oligoribonuclease and PAP phosphatase NrnA: C3L23_08050.
* Hydrogen sulfide <=> Polysulfide. n Hydrogen sulfide + n Quinone <=> Polysulfide + n Hydroquinone (R10152, EC 1.8.5.4). Catalysed by sulfide:quinone oxidoreductase: C3L23_04150, C3L23_07900.
* Thiosulfate <=> Hydrogen sulfide. Thiosulfate + Menaquinol <=> Sulfite + Hydrogen sulfide + Menaquinone (R10149, EC 1.8.5.5). Catalysed by thiosulfate reductase / polysulfide reductase chain A: C3L23_07885.
* Thiosulfate <=> Tetrathionate. Tetrathionate + 2 e- <=> 2 Thiosulfate (R10150). Catalysed by tetrathionate reductase subunit A: C3L23_06795.
* Parapyruvate <=> Pyruvate. Parapyruvate <=> 2 Pyruvate (R00008, EC 4.1.3.17). Catalysed by 4-hydroxy-4-methyl-2-oxoglutarate aldolase: C3L23_08575.
* D-Glucose 1-phosphate <=> UDP-glucose. UTP + D-Glucose 1-phosphate <=> Diphosphate + UDP-glucose (R00289, EC 2.7.7.9). Catalysed by UTP--glucose-1-phosphate uridylyltransferase: galU (C3L23_08235).
* UDP-glucose <=> UDP-glucuronate. UDP-glucose + H2O + 2 NAD+ <=> UDP-glucuronate + 2 NADH + 2 H+ (R00286, EC 1.1.1.22). Catalysed by UDPglucose 6-dehydrogenase: C3L23_08625.
* 4-Carboxy-4-hydroxy-2-oxoadipate <=> Pyruvate + Oxaloacetate. 4-Carboxy-4-hydroxy-2-oxoadipate <=> Oxaloacetate + Pyruvate (R00350, EC 4.1.3.17). Catalysed by 4-hydroxy-4-methyl-2-oxoglutarate aldolase: C3L23_08575.
* O-Phospho-L-serine <=> L-Serine. O-Phospho-L-serine + H2O <=> L-Serine + Orthophosphate (R00582, EC 3.1.3.3). Catalysed by phosphoserine phosphatase: serB (C3L23_05685).
* D-Fructose 1-phosphate <=> Glycerone phosphate. D-Fructose 1-phosphate <=> Glycerone phosphate + D-Glyceraldehyde (R02568, EC 4.1.2.13). Catalysed by fructose-bisphosphate aldolase, class II: C3L23_03250; fructose-bisphosphate aldolase / 6-deoxy-5-ketofructose 1-phosphate synthase: C3L23_03955.
* D-Glucose 1-phosphate <=> alpha-D-Glucose 6-phosphate (R00959, EC 5.4.2.2). Catalysed by phosphomannomutase / phosphoglucomutase: C3L23_06530.
* Benzoyl phosphate <=> Benzoate. Benzoyl phosphate + H2O <=> Benzoate + Orthophosphate (R01421, EC 3.6.1.7). Catalysed by acylphosphatase: C3L23_04885.
* L-Homoserine <=> O-Phospho-L-homoserine. ATP + L-Homoserine <=> ADP + O-Phospho-L-homoserine (R01771, EC 2.7.1.39). Catalysed by homoserine kinase: C3L23_08025.
* O-Phospho-L-homoserine <=> L-Threonine. O-Phospho-L-homoserine + H2O <=> L-Threonine + Orthophosphate (R01466, EC 4.2.3.1). Catalysed by threonine synthase: C3L23_06935.
* L-Homoserine <=> L-Aspartate 4-semialdehyde. L-Homoserine + NAD+ <=> L-Aspartate 4-semialdehyde + NADH + H+ (R01773, EC 1.1.1.3). Catalysed by homoserine dehydrogenase: C3L23_02470.
* L-Homoserine <=> L-Aspartate 4-semialdehyde. L-Homoserine + NADP+ <=> L-Aspartate 4-semialdehyde + NADPH + H+ (R01775, EC 1.1.1.3). Catalysed by homoserine dehydrogenase: C3L23_02470.
* L-Homoserine <=> O-Succinyl-L-homoserine. Succinyl-CoA + L-Homoserine <=> CoA + O-Succinyl-L-homoserine (R01777, EC 2.3.1.46). Catalysed by homoserine O-acetyltransferase/O-succinyltransferase: C3L23_04600.
* N-Succinyl-LL-2,6-diaminoheptanedioate <=> LL-2,6-Diaminoheptanedioate. N-Succinyl-LL-2,6-diaminoheptanedioate + H2O <=> Succinate + LL-2,6-Diaminoheptanedioate (R02734, EC 3.5.1.18). Catalysed by succinyl-diaminopimelate desuccinylase: dapE (C3L23_03115).
* LL-2,6-Diaminoheptanedioate <=> meso-2,6-Diaminoheptanedioate (R02735, EC 5.1.1.7). Catalysed by diaminopimelate epimerase: C3L23_09415.
* meso-2,6-Diaminoheptanedioate <=> L-Lysine. meso-2,6-Diaminoheptanedioate <=> L-Lysine + CO2 (R00451, EC 4.1.1.20). Catalysed by diaminopimelate decarboxylase: C3L23_03645, lysA (C3L23_05655).
* L-Fuculose 1-phosphate <=> (S)-Lactaldehyde + Glycerone phosphate. L-Fuculose 1-phosphate <=> Glycerone phosphate + (S)-Lactaldehyde (R02262, EC 4.1.2.17). Catalysed by L-fuculose-phosphate aldolase: C3L23_04465.
* D-Allose 6-phosphate <=> D-Allulose 6-phosphate (R09030, EC 5.3.1.6). Catalysed by ribose 5-phosphate isomerase B: rpiB.
* 2,3,4,5-Tetrahydrodipicolinate <=> (2S,4S)-4-Hydroxy-2,3,4,5-tetrahydrodipicolinate. 2,3,4,5-Tetrahydrodipicolinate + NAD+ + H2O <=> (2S,4S)-4-Hydroxy-2,3,4,5-tetrahydrodipicolinate + NADH + H+ (R04198, EC 1.17.1.8). Catalysed by 4-hydroxy-tetrahydrodipicolinate reductase: C3L23_07925.
* 2,3,4,5-Tetrahydrodipicolinate <=> (2S,4S)-4-Hydroxy-2,3,4,5-tetrahydrodipicolinate. 2,3,4,5-Tetrahydrodipicolinate + NADP+ + H2O <=> (2S,4S)-4-Hydroxy-2,3,4,5-tetrahydrodipicolinate + NADPH + H+ (R04199, EC 1.17.1.8). Catalysed by 4-hydroxy-tetrahydrodipicolinate reductase: C3L23_07925.
* 2,3,4,5-Tetrahydrodipicolinate <=> N-Succinyl-2-L-amino-6-oxoheptanedioate. Succinyl-CoA + 2,3,4,5-Tetrahydrodipicolinate + H2O <=> CoA + N-Succinyl-2-L-amino-6-oxoheptanedioate (R04365, EC 2.3.1.117). Catalysed by 2,3,4,5-tetrahydropyridine-2,6-dicarboxylate N-succinyltransferase: C3L23_08220.
* N-Succinyl-LL-2,6-diaminoheptanedioate <=> N-Succinyl-2-L-amino-6-oxoheptanedioate. N-Succinyl-LL-2,6-diaminoheptanedioate + 2-Oxoglutarate <=> N-Succinyl-2-L-amino-6-oxoheptanedioate + L-Glutamate (R04475, EC 2.6.1.17). Catalysed by acetylornithine/N-succinyldiaminopimelate aminotransferase: C3L23_05780.
* 2,4-Diamino-6-nitrotoluene <=> 2,4-Diamino-6-hydroxylaminotoluene (R08034, EC 1.12.99.6, 1.2.7.1). Catalysed by pyruvate ferredoxin oxidoreductase alpha subunit: C3L23_01215; pyruvate ferredoxin oxidoreductase beta subunit: C3L23_01220; pyruvate ferredoxin oxidoreductase delta subunit: porD; pyruvate ferredoxin oxidoreductase gamma subunit: porC; hydrogenase small subunit: C3L23_02970; uptake hydrogenase small subunit: C3L23_03000.

## Modules complete in this genome
* Pentose phosphate pathway, non-oxidative phase, fructose-6P => ribose-5P (M00007)

## Related pathways
* Glycolysis / Gluconeogenesis; Citrate cycle (TCA cycle); Pentose phosphate pathway; Fructose and mannose metabolism; Ascorbate and aldarate metabolism; Purine metabolism; Glycine, serine and threonine metabolism; Lysine biosynthesis; Lysine degradation; Tyrosine metabolism; Phenylalanine metabolism; Benzoate degradation; Inositol phosphate metabolism; Pyruvate metabolism; Aminobenzoate degradation; Glyoxylate and dicarboxylate metabolism; Nitrotoluene degradation; Methane metabolism; Carbon fixation by Calvin cycle; Other carbon fixation pathways; Vitamin B6 metabolism; Nicotinate and nicotinamide metabolism; Nitrogen metabolism; Sulfur metabolism
